One subsystem of 1127696.149 (emmamglass/ProbioticsAndWomensHealth), a genome-scale metabolic model of Porphyromonas catoniae F0037: 3 reactions and 4 genes.
The model file names no subsystems; reactions are grouped by the subsystem or pathway that their identifiers have in BiGG, VMH, KEGG or MetaCyc, so a group may be only a fragment of its pathway.
Gene identifiers with a prefix, such as pgn:PGN_1443, appear to be sequence matches in KEGG and can belong to other species.

reaction | equation | compartment | EC | gene rule | PMID
ATP:carbamate phosphotransferase | Carbamate + ATP <-> ADP + Carbamoylphosphate | cytosol | 2.7.2.2 | haxi:HAALTHF_04080n or pgn:PGN_1443 or pgi:PG_0529 | -
reduced ferredoxin:dinitrogen oxidoreductase (ATP-hydrolysing) | N2 + 16 H2O + 16 ATP + 8 Reducedferredoxin <-> H2 + 16 ADP + 16 Phosphate + 2 NH3 + 6 H+ + 8 Oxidizedferredoxin | cytosol | 1.18.6.1 | blab:EYS05_10025 | -
Ammonia:ferredoxin oxidoreductase | 2 H2O + NH3 + 6 Oxidizedferredoxin <-> 7 H+ + Nitrite + 6 Reducedferredoxin | cytosol | 1.7.7.1 | - | -

Genes: haxi:HAALTHF_04080n, pgn:PGN_1443, pgi:PG_0529, blab:EYS05_10025

Subsystem: Nitrogen metabolism